One subsystem of Generic genome-scale metabolic model of Homo sapiens (QuantitativeBiology/ai-hackathon-humangem), a genome-scale metabolic model of Homo sapiens: 25 reactions and 13 genes.

- ATP + pantothenate -> ADP + D-4-phosphopantothenate + H+ in the mitochondria. Pantothenate Kinase, Mitochondrial (EC 2.7.1.33), encoded by PANK2. PMID 11479594, 11923312, 12554685. Rhea 16374, 16373; MetaNetX MNXR103050.
- ATP + pantetheine -> ADP + H+ + phosphopantetheine in the mitochondria. ATP:pantothenate 4'-phosphotransferase (EC 2.7.1.33, 2.7.1.34), encoded by PANK3 or PANK2 or PANK1. PMID 13163064, 15105273, 15659606. Rhea 22472; KEGG R02971; MetaNetX MNXR95885.
- H+ + mitoApo-[ACP] + phosphopantetheine -> H2O + mitoACP in the mitochondria. [Acyl-carrier-protein] 4'-pantetheine-phosphohydrolase (EC 3.1.4.14), no gene assigned. PMID 5553404, 5671058. Rhea 20537; KEGG R01623.
- ATP + H+ + phosphopantetheine -> dephospho-CoA + PPi in the mitochondria. ATP:pantetheine-4'-phosphate adenylyltransferase (EC 2.7.7.3), encoded by COASY. PMID 11923312, 11994049, 13163064, 15893380. Rhea 19801; KEGG R03035; MetaNetX MNXR190696.
- ATP + dephospho-CoA -> ADP + CoA + H+ in the mitochondria. ATP:dephospho-CoA 3'-phosphotransferase (EC 2.7.1.24), encoded by COASY. PMID 11923312, 11994049, 13163064, 15893380. Rhea 18245; KEGG R00130; MetaNetX MNXR190944.
- (R)-4-phosphopantothenoyl-cysteine + ADP + H+ <-> ATP + N-pantothenoylcysteine in the mitochondria. ATP:pantothenate 4'-phosphotransferase (EC 2.7.1.33), encoded by PANK2. PMID 10625688, 13630913, 15105273, 15659606, 16040613. KEGG R04391; MetaNetX MNXR95866.
- (R)-4-phosphopantothenoyl-cysteine + H+ -> CO2 + phosphopantetheine in the mitochondria. N-[(R)-4'-Phosphopantothenoyl]-L-cysteine carboxy-lyase (EC 4.1.1.36), no gene assigned. PMID 11923312, 13630913, 15893380, 4459135, 6061681. Rhea 16794, 16793; KEGG R03269; MetaNetX MNXR103098.
- CoA + H2O -> dephospho-CoA + Pi in the lysosome. acid phosphatase 2, lysosomal (CoA) (EC 3.1.3.2), encoded by ACP2. MetaNetX MNXR101016.
- CoA + H2O -> dephospho-CoA + Pi in the extracellular. Lysosomal Acid Phosphorylase (CoA), no gene assigned. MetaNetX MNXR101016.
- dephospho-CoA + H2O -> AMP + 2 H+ + phosphopantetheine in the extracellular. pyrophasphatase (dephospho-CoA, extracellular), no gene assigned. KEGG R03036; MetaNetX MNXR190946.
- H2O + phosphopantetheine -> pantetheine + Pi in the extracellular. Phosphatase, Extracellular, no gene assigned. Rhea 68328; KEGG R10748; MetaNetX MNXR102343.
- ATP + dephospho-CoA -> ADP + CoA + H+ in the cytosol. ATP:dephospho-CoA 3'-phosphotransferase (EC 2.7.1.24), encoded by COASY. PMID 11923312, 11994049, 13163064, 15893380. Rhea 18245; KEGG R00130; MetaNetX MNXR190944.
- [ACP] + H2O -> apo-[ACP] + H+ + phosphopantetheine in the cytosol. [Acyl-carrier-protein] 4'-pantetheine-phosphohydrolase (EC 3.1.4.14), no gene assigned. PMID 220505, 5671058. Rhea 20537; KEGG R01623; MetaNetX MNXR152861.
- apo-[ACP] + CoA -> [ACP] + H+ + PAP in the cytosol. CoA:apo-[acyl-carrier-protein] pantetheinephosphotransferase (EC 2.7.8.-), encoded by AASDHPPT. PMID 12815048, 4561013. Rhea 12068; KEGG R01625; MetaNetX MNXR152859.
- (R)-4-phosphopantothenoyl-cysteine + H+ <-> CO2 + phosphopantetheine in the cytosol. N-[(R)-4'-Phosphopantothenoyl]-L-cysteine carboxy-lyase (EC 4.1.1.36), encoded by PPCDC. PMID 11923312, 13630913, 15893380, 4459135, 6061681. Rhea 16794, 16793; KEGG R03269; MetaNetX MNXR103098.
- ATP + H+ + phosphopantetheine -> dephospho-CoA + PPi in the cytosol. ATP:pantetheine-4'-phosphate adenylyltransferase (EC 2.7.7.3), encoded by COASY. PMID 11923312, 11994049, 13163064, 15893380. Rhea 19801; KEGG R03035; MetaNetX MNXR190696.
- dephospho-CoA + H2O -> AMP + 2 H+ + phosphopantetheine in the cytosol. Dephospho-CoA nucleotidohydrolase (EC 3.6.1.9), encoded by ENPP3 or ENPP1. PMID 11579996, 11946484. KEGG R03036; MetaNetX MNXR190946.
- H2O + phosphopantetheine -> pantetheine + Pi in the cytosol. pantetheine-4'-phosphate phosphohydrolase (EC 3.1.3.110), encoded by PANK4. Rhea 68328; KEGG R10748; MetaNetX MNXR102343.
- ATP + pantetheine -> ADP + H+ + phosphopantetheine in the cytosol. ATP:pantothenate 4'-phosphotransferase (EC 2.7.1.33, 2.7.1.34), encoded by PANK3 or PANK2 or PANK1. PMID 13163064, 15105273, 15659606. Rhea 22472; KEGG R02971; MetaNetX MNXR95885.
- H2O + pantetheine <-> cysteamine + pantothenate in the cytosol. (R)-pantetheine amidohydrolase (EC 3.5.1.92), encoded by VNN1 or VNN2. PMID 13163064. Rhea 13445; KEGG R02973; MetaNetX MNXR103049.
- ATP + pantothenate -> ADP + D-4-phosphopantothenate + H+ in the cytosol. ATP:pantothenate 4'-phosphotransferase (EC 2.7.1.33), encoded by PANK3 or PANK2 or PANK1. PMID 10625688, 11923312, 13630913, 15105273, 15659606, 15893380, 16040613, 17242360, 2995137, 2999132, 4337331, 7084227. Rhea 16373; KEGG R03018; MetaNetX MNXR103050.
- CTP + cysteine + D-4-phosphopantothenate -> (R)-4-phosphopantothenoyl-cysteine + CMP + H+ + PPi in the cytosol. (R)-4'-phosphopantothenate:L-cysteine ligase (EC 6.3.2.5), encoded by PPCS. PMID 11923312, 12906824, 15893380. Rhea 19397; KEGG R04231; MetaNetX MNXR188696.
- (R)-4-phosphopantothenoyl-cysteine + ADP + H+ <-> ATP + N-pantothenoylcysteine in the cytosol. ATP:pantothenate 4'-phosphotransferase (EC 2.7.1.33), encoded by PANK3 or PANK2 or PANK1. PMID 10625688, 13630913, 15105273, 15659606, 16040613. KEGG R04391; MetaNetX MNXR95866.
- H+ + N-pantothenoylcysteine -> CO2 + pantetheine in the cytosol. N-((R)-Pantothenoyl)-L-cysteine carboxy-lyase (EC 4.1.1.30), no gene assigned. PMID 13163064. Rhea 15077; KEGG R02972; MetaNetX MNXR103047.
- ATP + cysteine + D-4-phosphopantothenate -> (R)-4-phosphopantothenoyl-cysteine + AMP + H+ + PPi in the cytosol. Phosphopantothenate-Cysteine Ligase (EC 3.1.3.4), encoded by PPCS. Rhea 25156; KEGG R04230; MetaNetX MNXR103120.

Genes: PANK2, COASY, AASDHPPT, PANK3, PANK1, VNN1, VNN2, PPCS, PPCDC, ENPP3, ENPP1, ACP2, PANK4

Subsystem: Pantothenate and CoA metabolism